Lactobacillus curvatus JCM 1096 = DSM 20019 (Tjmoutinho/Lactobacillus): Arginine and proline metabolism
Organism: Latilactobacillus curvatus JCM 1096 = DSM 20019
4 reactions and 3 genes.
The model file names no subsystems; reactions are grouped by the subsystem or pathway that their identifiers have in BiGG, VMH, KEGG or MetaCyc, so a group may be only a fragment of its pathway.

reaction | equation | compartment | EC | gene rule | PMID
L-glutamate 5-semialdehyde dehydratase (spontaneous) | L-Glutamate5-semialdehyde → H2O + H+ + 1-Pyrroline-5-carboxylate | cytosol | - | - | -
L-Proline:NADP+ 5-oxidoreductase | NADP + L-Proline ⇌ NADPH + 2 H+ + 1-Pyrroline-5-carboxylate | cytosol | 1.5.1.2 | 1293592_._4_._peg_._668 or 1293592_._4_._peg_._669 | -
L-Proline:NAD+ 5-oxidoreductase | NAD + L-Proline ⇌ NADH + 2 H+ + 1-Pyrroline-5-carboxylate | cytosol | 1.5.1.2 | 1293592_._4_._peg_._668 or 1293592_._4_._peg_._669 | -
4-Guanidinobutanoate amidinohydrolase | H2O + 4-Guanidinobutanoate ⇌ Urea + GABA | cytosol | 3.5.3.7 | 1293592_._4_._peg_._1569 | -